Organism: Homo sapiens
Category: Metabolic

Reactions:
1. NADH + Dihydroxyacetone phosphate + Hydrogen Ion => NAD + Glycerol 3-phosphate; catalyst: Glycerol-3-phosphate dehydrogenase [NAD(+)], cytoplasmic (GPD1)
2. Anteisopentacosanoyl-CoA + Glycerol 3-phosphate => Coenzyme A + LPA(a-25:0/0:0); catalyst: Glycerol-3-phosphate acyltransferase 1, mitochondrial (GPAM)
3. LPA(a-25:0/0:0) + Tridecanoyl-CoA => Coenzyme A + PA(a-25:0/13:0); catalyst: 1-acyl-sn-glycerol-3-phosphate acyltransferase alpha (AGPAT1)
4. PA(a-25:0/13:0) + Water => DG(a-25:0/13:0/0:0) + Phosphate; catalyst: Phosphatidate phosphatase LPIN1 (LPIN1)
5. Eicosanoyl-CoA + DG(a-25:0/13:0/0:0) => Coenzyme A + TG(a-25:0/13:0/20:0); catalyst: Diacylglycerol O-acyltransferase 1 (DGAT1)

Linked pathways:
Glycolysis via Dihydroxyacetone phosphate

Proteins:
Glycerol-3-phosphate acyltransferase 1, mitochondrial (GPAM, Q9HCL2); Glycerol-3-phosphate dehydrogenase [NAD(+)], cytoplasmic (GPD1, P21695); 1-acyl-sn-glycerol-3-phosphate acyltransferase alpha (AGPAT1, Q99943); Diacylglycerol O-acyltransferase 1 (DGAT1, O75907); Phosphatidate phosphatase LPIN1 (LPIN1, Q14693)

Metabolites:
Anteisopentacosanoyl-CoA; Coenzyme A; DG(a-25:0/13:0/0:0); Dihydroxyacetone phosphate; Eicosanoyl-CoA; Glycerol 3-phosphate; Hydrogen Ion; LPA(a-25:0/0:0); NAD; NADH; PA(a-25:0/13:0); Phosphate; TG(a-25:0/13:0/20:0); Tridecanoyl-CoA; Water

Description:
A triglyceride (TG, triacylglycerol, TAG, or triacylglyceride) is an ester derived from glycerol and three fatty acids. Triglycerides are the main constituents of body fat in humans and other animals, as well as vegetable fat. They are also present in the blood to enable the bidirectional transference of adipose fat and blood glucose from the liver, and are a major component of human skin oils. (Wikipedia) De novo biosynthesis of triglycerides is also known as the phosphatidic acid pathway, and it is mainly associated with the liver and adipose tissue. All membrane-localized enzymes are coloured dark green in the image. First, dihydroxyacetone phosphate (or glycerone phosphate) from glycolysis is used by the cytosolic enzyme glycerol-3-phosphate dehydrogenase [NAD(+)] to synthesize sn-glycerol 3-phosphate. Second, the mitochondrial outer membrane enzyme glycerol-3-phosphate acyltransferase esterifies an acyl-group to the sn-1 position of sn-glycerol 3-phosphate to form 1-acyl-sn-glycerol 3-phosphate (lysophosphatidic acid or LPA). The next three steps are localized to the endoplasmic reticulum membrane. The enzyme 1-acyl-sn-glycerol-3-phosphate acyltransferase converts LPA into phosphatidic acid (1,2-diacyl-sn-glycerol 3-phosphate) by esterifying an acyl-group to the sn-2 position of the glycerol backbone. Next, magnesium-dependent phosphatidate phosphatase catalyzes the conversion of phosphatidic acid into diacylglycerol. Last, the enzyme diacylglycerol O-acyltransferase synthesizes triacylglycerol from diacylglycerol and a fatty acyl-CoA.

References:
PMID 18238778, PMID 21873652, PMID 16214399, PMID 8944226, PMID 24549054, PMID 7772607, PMID 14702039, PMID 17974005

Pathway: De Novo Triacylglycerol Biosynthesis TG(a-25:0/13:0/20:0) (SMP0038802, PW039706)